MGYG000309618.gff (ParkinsonLab/ChickenGIT_modeling): aromatic biogenic amine degradation (bacteria)
Organism: an organism or community that the file does not name
24 reactions and 2 genes.

1. 2,5-dioxopentanoate:NADP+ 5-oxidoreductase, EC 1.2.1.3, 1.1.1.70
   H2O + NADP + 2,5-Dioxopentanoate ⇌ 2 H+ + NADPH + 2-Oxoglutarate  (cytosol)
   Genes: MGYG000309618_13_11681_13096 or MGYG000309618_1_1378_86

2. Acetaldehyde:NAD+ oxidoreductase, EC 1.2.1.3, 1.1.1.70
   H2O + NAD + Acetaldehyde → 2 H+ + NADH + Acetate  (cytosol)
   Genes: MGYG000309618_13_11681_13096 or MGYG000309618_1_1378_86

3. 3-aminopropanal:NAD+ oxidoreductase, EC 1.2.1.3, 1.1.1.70
   2 H+ + NADH + beta-Alanine ⇌ H2O + NAD + 3-Aminopropanal  (cytosol)
   Genes: MGYG000309618_13_11681_13096 or MGYG000309618_1_1378_86

4. D-Glyceraldehyde:NAD+ oxidoreductase, EC 1.2.1.3, 1.1.1.70
   H2O + NAD + D-Glyceraldehyde → 2 H+ + NADH + Glycerate  (cytosol)
   Genes: MGYG000309618_13_11681_13096 or MGYG000309618_1_1378_86

5. 4-Aminobutyraldehyde:NAD+ oxidoreductase, EC 1.2.1.3, 1.1.1.70
   H2O + NADP + 4-Aminobutanal → 2 H+ + NADPH + GABA  (cytosol)
   Genes: MGYG000309618_13_11681_13096 or MGYG000309618_1_1378_86

6. 4-aminobutanal:NAD+ 1-oxidoreductase, EC 1.2.1.3, 1.1.1.70
   H2O + NAD + 4-Aminobutanal → 2 H+ + NADH + GABA  (cytosol)
   Genes: MGYG000309618_13_11681_13096 or MGYG000309618_1_1378_86

7. Indole-3-acetaldehyde:NAD+ oxidoreductase, EC 1.2.1.3, 1.1.1.70
   H2O + NAD + Indoleacetaldehyde ⇌ 2 H+ + NADH + Indoleacetate  (cytosol)
   Genes: MGYG000309618_13_11681_13096 or MGYG000309618_1_1378_86

8. 4-Hydroxyphenylacetaldehyde:NAD+ oxidoreductase, EC 1.2.1.5
   H2O + NAD + 4-Hydroxyphenylacetaldehyde ⇌ 2 H+ + NADH + 4-Hydroxyphenylacetate  (cytosol)
   Genes: MGYG000309618_13_11681_13096

9. 2-Propyn-1-al:NAD+ oxidoreductase, EC 1.2.1.3, 1.1.1.70
   H2O + NAD + 2-Propyn-1-al ⇌ 2 H+ + NADH + Propynoate  (cytosol)
   Genes: MGYG000309618_13_11681_13096 or MGYG000309618_1_1378_86

10. D-Glucuronolactone:NAD+ oxidoreductase, EC 1.2.1.3, 1.1.1.70
   2 H2O + NAD + Glucurone → 3 H+ + NADH + D-Glucarate  (cytosol)
   Genes: MGYG000309618_13_11681_13096 or MGYG000309618_1_1378_86

11. 4-Trimethylammoniobutanal:NAD+ 1-oxidoreductase, EC 1.2.1.3, 1.1.1.70
   H2O + NAD + 4-Trimethylammoniobutanal ⇌ 2 H+ + NADH + gamma-butyrobetaine  (cytosol)
   Genes: MGYG000309618_13_11681_13096 or MGYG000309618_1_1378_86

12. 3,4-Dihydroxyphenylacetaldehyde:NAD+ oxidoreductase, EC 1.2.1.3, 1.1.1.70
   H2O + NAD + Protocatechuatealdehyde ⇌ 2 H+ + NADH + Homoprotocatechuate  (cytosol)
   Genes: MGYG000309618_13_11681_13096 or MGYG000309618_1_1378_86

13. (S)-Methylmalonate semialdehyde:NAD+ oxidoreductase, EC 1.2.1.3, 1.1.1.70
   H2O + NAD + 3-Oxo-2-methylpropanoate ⇌ 2 H+ + NADH + Methylmalonate  (cytosol)
   Genes: MGYG000309618_13_11681_13096 or MGYG000309618_1_1378_86

14. Imidazole acetaldehyde:NAD+ oxidoreductase, EC 1.2.1.3, 1.1.1.70
   H2O + NAD + Imidazole acetaldehyde ⇌ 2 H+ + NADH + 4-Imidazoleacetate  (cytosol)
   Genes: MGYG000309618_13_11681_13096 or MGYG000309618_1_1378_86

15. 3alpha,7alpha-Dihydroxy-5beta-cholestan-26-al:NAD+ oxidoreductase, EC 1.2.1.3, 1.1.1.70
   H2O + NAD + 3alpha,7alpha-Dihydroxy-5beta-cholestan-26-al ⇌ 2 H+ + NADH + 3alpha,7alpha-Dihydroxy-5beta-cholestanate  (cytosol)
   Genes: MGYG000309618_13_11681_13096 or MGYG000309618_1_1378_86

16. 3,4-Dihydroxymandelaldehyde:NAD+ oxidoreductase, EC 1.2.1.3, 1.1.1.70
   H2O + NAD + 3,4-Dihydroxymandelaldehyde ⇌ 2 H+ + NADH + Dihydroxymandelic acid  (cytosol)
   Genes: MGYG000309618_13_11681_13096 or MGYG000309618_1_1378_86

17. 3-Methoxy-4-hydroxyphenylglycolaldehyde:NAD+ oxidoreductase, EC 1.2.1.3, 1.1.1.70
   H2O + NAD + 3-Methoxy-4-hydroxyphenylglycolaldehyde ⇌ 2 H+ + NADH + Vanillylmandelic acid  (cytosol)
   Genes: MGYG000309618_13_11681_13096 or MGYG000309618_1_1378_86

18. 5-Hydroxyindoleacetaldehyde:NAD+ oxidoreductase, EC 1.2.1.3, 1.1.1.70
   H2O + NAD + 5-Hydroxyindoleacetaldehyde ⇌ 2 H+ + NADH + 5-Hydroxyindoleacetate  (cytosol)
   Genes: MGYG000309618_13_11681_13096 or MGYG000309618_1_1378_86

19. N4-Acetylaminobutanal:NAD+ oxidoreductase, EC 1.2.1.3, 1.1.1.70
   H2O + NAD + N4-Acetylaminobutanal ⇌ 2 H+ + NADH + 4-Acetamidobutanoate  (cytosol)
   Genes: MGYG000309618_13_11681_13096 or MGYG000309618_1_1378_86

20. Chloroacetaldehyde:NAD+ oxidoreductase, EC 1.2.1.3, 1.1.1.70
   H2O + NAD + 2-Chloroethanal ⇌ 2 H+ + NADH + Chloroacetic acid  (cytosol)
   Genes: MGYG000309618_13_11681_13096 or MGYG000309618_1_1378_86

21. Aldehyde:NAD+ oxidoreductase, EC 1.2.1.3, 1.1.1.70
   H2O + NAD + Perillaldehyde ⇌ 2 H+ + NADH + Perillic acid  (cytosol)
   Genes: MGYG000309618_13_11681_13096 or MGYG000309618_1_1378_86

22. 1-octanal dehydrogenase (NAD+), EC 1.2.1.3, 1.1.1.70
   H2O + NAD + octanal ⇌ 2 H+ + NADH + octanoate  (cytosol)
   Genes: MGYG000309618_13_11681_13096 or MGYG000309618_1_1378_86

23. fatty aldehyde dehydrogenase, EC 1.2.1.3, 1.1.1.70
   H2O + NAD + 1-Octanal ⇌ 2 H+ + NADH + octanoate  (cytosol)
   Genes: MGYG000309618_13_11681_13096 or MGYG000309618_1_1378_86

24. 3-Butyn-1-al:NAD+ oxidoreductase, EC 1.2.1.3, 1.1.1.70
   H2O + NAD + 3-Butyn-1-al ⇌ 2 H+ + NADH + 3-Butynoate  (cytosol)
   Genes: MGYG000309618_13_11681_13096 or MGYG000309618_1_1378_86